Galactose metabolism in an organism or community that the file does not name
Subsystem of SRR9220520.asm1 (Gibbons-Lab/2021_microbiome_course_data), a genome-scale metabolic model of an organism or community that the file does not name. It holds 3 reactions and 2 genes.
The model file names no subsystems; reactions are grouped by the subsystem or pathway that their identifiers have in BiGG, VMH, KEGG or MetaCyc, so a group may be only a fragment of its pathway.

1. Galactose-6-phosphate isomerase
   D-Galactose 6-phosphate <=> D-Tagatose 6-phosphate  (cytosol)
   MetaNetX MNXR99928

2. Galactose 1 phosphate uridylyltransferase, EC 2.7.7.10, 2.7.7.64
   Alpha-D-Galactose 1-phosphate + H+ + UTP <=> Diphosphate + UDPgalactose  (cytosol)
   Genes: k141_6_56
   Rhea 14209, 14210; KEGG R00502; MetaNetX MNXR100014

3. Raffinose galactohydrolase, EC 3.2.1.22
   H2O + Raffinose => D-Galactose + Sucrose  (cytosol)
   Genes: k141_22_10
   KEGG R01103, R06070; MetaNetX MNXR103419